Nitrosococcus oceani ATCC 19707 (ModelSEED/ProjectNotebooks): Amino sugar and nucleotide sugar metabolism
Organism: Nitrosococcus oceani ATCC 19707
8 reactions and 8 genes.
The model file names no subsystems; reactions are grouped by the subsystem or pathway that their identifiers have in BiGG, VMH, KEGG or MetaCyc, so a group may be only a fragment of its pathway.

reaction | equation | compartment | EC | gene rule | PMID
D-Glucosamine 1-phosphate 1,6-phosphomutase | D-Glucosamine1-phosphate ⇌ D-Glucosamine phosphate | cytosol | 5.4.2.10 | peg_2273 | -
Acetyl-CoA:D-glucosamine-1-phosphate N-acetyltransferase | Acetyl-CoA + D-Glucosamine1-phosphate → CoA + N-Acetyl-D-glucosamine1-phosphate + H+ | cytosol | 2.3.1.157 | peg_2184 | -
UTP:N-acetyl-alpha-D-glucosamine-1-phosphate uridylyltransferase | UTP + N-Acetyl-D-glucosamine1-phosphate ⇌ UDP-N-acetylglucosamine + PPi | cytosol | 2.7.7.23 | peg_2184 | -
UDP-N-acetyl-D-glucosamine 2-epimerase | H2O + UDP-N-acetylglucosamine ⇌ UDP + N-Acetyl-D-mannosamine | cytosol | 3.2.1.183, 5.1.3.14 | peg_2242 | -
UDP-N-acetyl-D-glucosamine 4-epimerase | UDP-N-acetylglucosamine ⇌ UDP-N-acetyl-D-galactosamine | cytosol | 5.1.3.2, 5.1.3.7 | peg_2793 or peg_2214 or peg_1579 | -
UDP-N-acetyl-D-glucosamine 2-epimerase | UDP-N-acetylglucosamine ⇌ UDP-N-acetyl-D-mannosamine | cytosol | 5.1.3.14 | peg_2242 | -
Phosphoenolpyruvate:UDP-N-acetyl-D-glucosamine | Phosphoenolpyruvate + UDP-N-acetylglucosamine ⇌ UDP-N-acetylglucosamine enolpyruvate + H+ + Phosphate | cytosol | 2.5.1.7 | peg_2928 | -
UDP-N-acetylmuramate:NADP+ oxidoreductase | UDP-N-acetylglucosamine enolpyruvate + H+ + NADPH → NADP + UDP-MurNAc | cytosol | 1.1.1.158, 1.3.1.98 | peg_1641 | -

Genes: peg_2273, peg_2184, peg_2242, peg_2793, peg_2214, peg_1579, peg_2928, peg_1641